# Metabolic pathways - Hippoglossus stenolepis (Pacific halibut) (part 10 of 14)
KEGG pathway hsp01100
Organism: Hippoglossus stenolepis (Pacific halibut) (Eukaryotes > Animals > Fishes > other Teleostei)
Derived from the reference map by orthology, which does not show that the pathway is active here.

Further reactions:
* beta-D-Glucoside <=> D-Glucose. beta-D-Glucoside + H2O <=> D-Glucose + ROH (R03527, EC 3.2.1.21). Catalysed by beta-glucosidase: gba3.
* UDP-glucuronate <=> D-Glucuronate. UDP-glucuronate + H2O <=> UDP + D-Glucuronate (R08615, EC 2.4.1.17). Catalysed by glucuronosyltransferase: 118100520, ugt5g1, 118109246, 118109655, 118109687, 118109712, 118113896, 118114703, 118114705, 118118082, 118119891, 118121738, 118122648, 118125499, 124852408.
* D-Glucuronolactone <=> D-Glucarate. D-Glucuronolactone + NAD+ + 2 H2O <=> D-Glucarate + NADH + H+ (R02957, EC 1.2.1.3). Catalysed by aldehyde dehydrogenase (NAD+): 118105798, 118105799, 118114239, aldh3a2b, aldh16a1; aldehyde dehydrogenase family 9 member A1: aldh9a1b, aldh9a1a.1; aldehyde dehydrogenase family 7 member A1: aldh7a1.
* L-Arabitol <=> L-Arabinose. L-Arabitol + NAD+ <=> L-Arabinose + NADH + H+ (R01758, EC 1.1.1.21). Catalysed by aldehyde reductase: 118101482.
* L-Arabitol <=> L-Arabinose. L-Arabitol + NADP+ <=> L-Arabinose + NADPH + H+ (R01759, EC 1.1.1.21). Catalysed by aldehyde reductase: 118101482.
* (GlcNAc)3 (Man)3 (Asn)1 <=> (GlcNAc)3 (LFuc)1 (Man)3 (Asn)1. GDP-L-fucose + G00014 <=> GDP + G10770 (R09319, EC 2.4.1.68). Catalysed by glycoprotein 6-alpha-L-fucosyltransferase: fut8b.
* (Gal)1 (GlcNAc)3 (LFuc)1 (Man)3 (Asn)1 <=> (Gal)1 (GlcNAc)2 (LFuc)1 (Man)3 (Asn)1. G13057 + H2O <=> N-Acetyl-D-glucosamine + G13058 (R09323, EC 3.2.1.52). Catalysed by hexosaminidase: hexd (118100662).
* Indole-3-acetaldehyde <=> Indole-3-acetate. Indole-3-acetaldehyde + NAD+ + H2O <=> Indole-3-acetate + NADH + H+ (R02678, EC 1.2.1.3). Catalysed by aldehyde dehydrogenase (NAD+): 118105798, 118105799, 118114239, aldh3a2b, aldh16a1; aldehyde dehydrogenase family 9 member A1: aldh9a1b, aldh9a1a.1; aldehyde dehydrogenase family 7 member A1: aldh7a1.
* L-Tryptophan <=> Indolepyruvate. L-Tryptophan + H2O + Oxygen <=> Indolepyruvate + Ammonia + Hydrogen peroxide (R00677, EC 1.4.3.2). Catalysed by L-amino-acid oxidase: 118102865, 118102964, 118102969, il4i1.
* 3,4-Dihydroxyphenylacetaldehyde <=> 3,4-Dihydroxyphenylacetate. 3,4-Dihydroxyphenylacetaldehyde + NAD+ + H2O <=> 3,4-Dihydroxyphenylacetate + NADH + H+ (R03300, EC 1.2.1.5). Catalysed by aldehyde dehydrogenase (NAD(P)+): aldh3b4, aldh3b1.
* 3,4-Dihydroxyphenylacetaldehyde <=> 3,4-Dihydroxyphenylacetate. 3,4-Dihydroxyphenylacetaldehyde + NADP+ + H2O <=> 3,4-Dihydroxyphenylacetate + NADPH + H+ (R03302, EC 1.2.1.5). Catalysed by aldehyde dehydrogenase (NAD(P)+): aldh3b4, aldh3b1.
* L-Formylkynurenine <=> Formylanthranilate. L-Formylkynurenine + H2O <=> Formylanthranilate + L-Alanine (R03936, EC 3.7.1.3). Catalysed by kynureninase: kynu.
* Formylanthranilate <=> Anthranilate. Formylanthranilate + H2O <=> Formate + Anthranilate (R00988, EC 3.5.1.9). Catalysed by arylformamidase: afmid.
* Anthranilate <=> L-Kynurenine. L-Kynurenine + H2O <=> Anthranilate + L-Alanine (R00987, EC 3.7.1.3). Catalysed by kynureninase: kynu.
* L-Kynurenine <=> 4-(2-Aminophenyl)-2,4-dioxobutanoate. L-Kynurenine + 2-Oxoglutarate <=> 4-(2-Aminophenyl)-2,4-dioxobutanoate + L-Glutamate (R01956, EC 2.6.1.7). Catalysed by kynurenine---oxoglutarate transaminase / cysteine-S-conjugate beta-lyase / glutamine---phenylpyruvate transaminase: 118121356, kyat1; kynurenine/2-aminoadipate aminotransferase: aadat.
* 3-Hydroxyanthranilate <=> Cinnavalininate. 2 3-Hydroxyanthranilate + 4 Oxygen <=> Cinnavalininate + 2 Superoxide + 2 Hydrogen peroxide + 2 H+ (R02670, EC 1.11.1.6). Catalysed by catalase: cat.
* Nicotinate D-ribonucleotide <=> Nicotinate. Nicotinate D-ribonucleotide + Diphosphate + ADP + Orthophosphate <=> Nicotinate + 5-Phospho-alpha-D-ribose 1-diphosphate + ATP + H2O + H+ (R01724, EC 6.3.4.21). Catalysed by nicotinate phosphoribosyltransferase: naprt (118121607).
* 1-Methylnicotinamide <=> N1-Methyl-4-pyridone-5-carboxamide. 1-Methylnicotinamide + Oxygen + H2O <=> N1-Methyl-4-pyridone-5-carboxamide + Hydrogen peroxide + H+ (R04085, EC 1.2.3.1). Catalysed by aldehyde oxidase: aox6, aox5.
* 1-Methylnicotinamide <=> N1-Methyl-2-pyridone-5-carboxamide. 1-Methylnicotinamide + Oxygen + H2O <=> N1-Methyl-2-pyridone-5-carboxamide + Hydrogen peroxide + H+ (R08408, EC 1.2.3.1). Catalysed by aldehyde oxidase: aox6, aox5.
* Nicotinate D-ribonucleotide <=> Deamino-NAD+. Deamino-NAD+ + H2O <=> AMP + Nicotinate D-ribonucleotide (R03004, EC 3.6.1.22, 3.6.1.9). Catalysed by ectonucleotide pyrophosphatase/phosphodiesterase family member 1/3: enpp1, 118124301; NAD+ diphosphatase: nudt13 (118100691), nudt12 (118114711).
* Nicotinate D-ribonucleotide <=> Nicotinate D-ribonucleoside. Nicotinate D-ribonucleotide + H2O <=> Nicotinate D-ribonucleoside + Orthophosphate (R03346, EC 3.1.3.5). Catalysed by 5'-nucleotidase: nt5c2l1, 118099836, 118100793, 118110207, 118116699, 118117067, nt5c2a, nt5c2b, nt5c1aa; 5'-nucleotidase: nt5e.
* Nicotinate D-ribonucleoside <=> Nicotinate. Nicotinate D-ribonucleoside + Orthophosphate <=> Nicotinate + alpha-D-Ribose 1-phosphate + H+ (R02295, EC 2.4.2.1). Catalysed by purine-nucleoside phosphorylase: pnp5a, pnp4a, pnp6, pnp4b, 118118034.
* Nicotinate D-ribonucleotide <=> Nicotinate D-ribonucleoside. Nicotinate D-ribonucleotide + ADP <=> Nicotinate D-ribonucleoside + ATP (R03347, EC 2.7.1.173). Catalysed by nicotinamide/nicotinate riboside kinase: mibp2 (118112217), nmrk1 (118115066), 118118264, mibp (118121552).
* NAD+ <=> Nicotinamide. NAD+ + H2O <=> Nicotinamide + ADP-ribose (R00102, EC 3.2.2.6). Catalysed by ADP-ribosyl cyclase 1: 118098756, 118098758; NAD(+) hydrolase SARM1: sarm1 (118106704).
* NAD+ <=> NADP+. ATP + NAD+ <=> ADP + NADP+ (R00104, EC 2.7.1.23). Catalysed by NAD+ kinase: nadk2 (118098071), nadka (118110613), nadkb (118117708).
* NAD+ <=> Nicotinamide. NAD+ + Histone N6-acetyl-L-lysine + H2O <=> Nicotinamide + Histone-L-lysine + O-Acetyl-ADP-ribose + H+ (R10633, EC 2.3.1.286). Catalysed by NAD-dependent protein deacetylase sirtuin 1: sirt1 (118119243); NAD-dependent protein deacetylase sirtuin 2: sirt2 (118106332); NAD-dependent protein deacetylase sirtuin 3: sirt3 (118108308), si:dkey-103i16.6 (118109674); NAD-dependent protein deacetylase/lipoamidase sirtuin 4: sirt4 (118104752); NAD-dependent protein deacetylase sirtuin 5: 118118221, sirt5 (118120987); NAD-dependent protein deacetylase sirtuin 6: sirt6 (118118375); NAD-dependent protein deacetylase sirtuin 7: sirt7 (118100413).
* NAD+ <=> Nicotinamide. NAD+ + Protein N6-acetyl-L-lysine + H2O <=> Nicotinamide + Protein lysine + O-Acetyl-ADP-ribose + H+ (R10634, EC 2.3.1.286). Catalysed by NAD-dependent protein deacetylase sirtuin 1: sirt1; NAD-dependent protein deacetylase sirtuin 2: sirt2; NAD-dependent protein deacetylase sirtuin 3: sirt3, si:dkey-103i16.6; NAD-dependent protein deacetylase/lipoamidase sirtuin 4: sirt4; NAD-dependent protein deacetylase sirtuin 5: 118118221, sirt5; NAD-dependent protein deacetylase sirtuin 6: sirt6; NAD-dependent protein deacetylase sirtuin 7: sirt7.
* NAD+ <=> NADP+. NADPH + NAD+ + H+ <=> NADP+ + NADH + H+ (R13176, EC 7.1.1.1). Catalysed by proton-translocating NAD(P)+ transhydrogenase: 118104918, nnt (118125619).
* dGDP <=> dGTP. dGTP + Pyruvate <=> dGDP + Phosphoenolpyruvate (R01858, EC 2.7.1.40). Catalysed by pyruvate kinase: pkma, 118109139, pklr.
* dGDP <=> dGMP. ATP + dGMP <=> ADP + dGDP (R02090, EC 2.7.4.8). Catalysed by guanylate kinase: guk1a, guk1b.
* dCDP <=> dCMP. ATP + dCMP <=> ADP + dCDP (R01665, EC 2.7.4.14). Catalysed by UMP-CMP kinase: cmpk1; UMP-CMP kinase 2, mitochondrial: cmpk2.
* dCDP <=> dCMP. dCDP + H2O <=> dCMP + Orthophosphate (R01667, EC 3.6.1.12). Catalysed by dCTP diphosphatase: dctpp1.
* Links Enzyme N6-(lipoyl)lysine + 4-Methyl-2-oxopentanoate and [Dihydrolipoyllysine-residue (2-methylpropanoyl)transferase] S-(3-methylbutanoyl)dihydrolipoyllysine. 4-Methyl-2-oxopentanoate + Enzyme N6-(lipoyl)lysine <=> [Dihydrolipoyllysine-residue (2-methylpropanoyl)transferase] S-(3-methylbutanoyl)dihydrolipoyllysine + CO2 (R01702, EC 1.2.4.4). Catalysed by 2-oxoisovalerate dehydrogenase E1 component subunit alpha: bckdha; 2-oxoisovalerate dehydrogenase E1 component subunit beta: bckdhb.
* L-Arginine <=> N(omega)-Hydroxyarginine. L-Arginine + Oxygen + NADPH + H+ <=> N(omega)-Hydroxyarginine + NADP+ + H2O (R00558, EC 1.14.13.39). Catalysed by nitric-oxide synthase, brain: nos1 (124852411).
* N(omega)-Hydroxyarginine <=> Nitric oxide. NADPH + 2 N(omega)-Hydroxyarginine + 2 Oxygen + H+ <=> NADP+ + 2 Nitric oxide + 2 L-Citrulline + 2 H2O (R00111, EC 1.14.13.39). Catalysed by nitric-oxide synthase, brain: nos1.
* 4-Guanidinobutanoate <=> 4-Aminobutanoate. L-Arginine + 4-Aminobutanoate <=> L-Ornithine + 4-Guanidinobutanoate (R01989, EC 2.1.4.1). Catalysed by glycine amidinotransferase: gatm.
* 4-Aminobutanoate <=> Homocarnosine. Homocarnosine + H2O <=> 4-Aminobutanoate + L-Histidine (R01992, EC 3.4.13.18). Catalysed by cytosolic nonspecific dipeptidase: 118125040, 118125041.
* 4-Guanidinobutanoate <=> 4-Aminobutanoate. 4-Guanidinobutanoate + H2O <=> 4-Aminobutanoate + Urea (R01990, EC 3.5.3.7). Catalysed by taurocyamine/4-guanidinobutanoate/3-guanidinopropanoate hydrolase: agmat (118111292).
* D-Arginine <=> 5-Guanidino-2-oxopentanoate. D-Arginine + H2O + Oxygen <=> 5-Guanidino-2-oxopentanoate + Ammonia + Hydrogen peroxide (R02923, EC 1.4.3.3). Catalysed by D-amino-acid oxidase: 118114950.
* L-Citrulline <=> L-Arginine. 2 L-Arginine + 4 Oxygen + 3 NADPH + 3 H+ <=> 2 Nitric oxide + 2 L-Citrulline + 3 NADP+ + 4 H2O (R00557, EC 1.14.13.39). Catalysed by nitric-oxide synthase, brain: nos1.
* Pyridoxal phosphate <=> Pyridoxamine phosphate. Pyridoxamine phosphate + H2O + Oxygen <=> Pyridoxal phosphate + Ammonia + Hydrogen peroxide (R00277, EC 1.4.3.5). Catalysed by pyridoxamine 5'-phosphate oxidase: pnpo.
* Pyridoxamine phosphate <=> Pyridoxamine. ATP + Pyridoxamine <=> ADP + Pyridoxamine phosphate (R02493, EC 2.7.1.35). Catalysed by pyridoxine kinase: pdxkb, 118120411.
* Pyridoxamine phosphate <=> Pyridoxamine. Pyridoxamine + Orthophosphate <=> Pyridoxamine phosphate + H2O (R02494, EC 3.1.3.74). Catalysed by pyridoxal phosphatase: 118114898; pyridoxal phosphate phosphatase PHOSPHO2: phospho2.
* D-Gluconic acid <=> D-Glucono-1,5-lactone. D-Glucono-1,5-lactone + H2O <=> D-Gluconic acid (R01519, EC 3.1.1.17). Catalysed by gluconolactonase: rgn.
* D-Gluconic acid <=> 6-Phospho-D-gluconate. ATP + D-Gluconic acid <=> ADP + 6-Phospho-D-gluconate (R01737, EC 2.7.1.12). Catalysed by gluconokinase: 118115513.
* Tryptamine <=> Indole-3-acetaldehyde. Tryptamine + H2O + Oxygen <=> Indole-3-acetaldehyde + Ammonia + Hydrogen peroxide (R02173, EC 1.4.3.22, 1.4.3.4). Catalysed by monoamine oxidase: maoa, si:ch211-127i16.2; diamine oxidase: aoc1 (118098734).
* Pregnenolone <=> 3beta-Hydroxypregn-5-en-20-one sulfate. Pregnenolone + Sulfate <=> 3beta-Hydroxypregn-5-en-20-one sulfate + H2O (R08942, EC 3.1.6.2). Catalysed by steryl-sulfatase: sts.
* Pregnenolone <=> 3beta-Hydroxypregn-5-en-20-one sulfate. Pregnenolone + 3'-Phosphoadenylyl sulfate <=> 3beta-Hydroxypregn-5-en-20-one sulfate + Adenosine 3',5'-bisphosphate (R08978, EC 2.8.2.2). Catalysed by alcohol sulfotransferase: 118113851, 118114381.
* 17alpha-Hydroxyprogesterone <=> Androstenedione. 17alpha-Hydroxyprogesterone + [Reduced NADPH---hemoprotein reductase] + Oxygen <=> Androstenedione + Acetate + [Oxidized NADPH---hemoprotein reductase] + H2O (R08518, EC 1.14.14.32). Catalysed by steroid 17alpha-monooxygenase / 17alpha-hydroxyprogesterone deacetylase: 118102904, cyp17a1.
* Androstenedione <=> 11beta-Hydroxyandrost-4-ene-3,17-dione. 2 Reduced adrenal ferredoxin + Androstenedione + Oxygen + 2 H+ <=> 11beta-Hydroxyandrost-4-ene-3,17-dione + 2 Oxidized adrenal ferredoxin + H2O (R02725, EC 1.14.15.4). Catalysed by steroid 11beta-monooxygenase: 118113534.
* 11beta-Hydroxyandrost-4-ene-3,17-dione <=> Adrenosterone. 11beta-Hydroxyandrost-4-ene-3,17-dione + NADP+ <=> Adrenosterone + NADPH + H+ (R04758, EC 1.1.1.146). Catalysed by corticosteroid 11-beta-dehydrogenase isozyme 1: hsd11b1la.
* Androstenedione <=> 5alpha-Androstane-3,17-dione. 5alpha-Androstane-3,17-dione + NADP+ <=> Androstenedione + NADPH + H+ (R10242, EC 1.3.1.22). Catalysed by 3-oxo-5-alpha-steroid 4-dehydrogenase 1: srd5a1; 3-oxo-5-alpha-steroid 4-dehydrogenase 2: 118121131; 3-oxo-5-alpha-steroid 4-dehydrogenase 3 / polyprenol reductase: srd5a3.
* 5alpha-Androstane-3,17-dione <=> Dihydrotestosterone. 5alpha-Androstane-3,17-dione + NADPH + H+ <=> Dihydrotestosterone + NADP+ (R13220, EC 1.1.1.64). Catalysed by testosterone 17beta-dehydrogenase (NADP+): hsd17b3.
* Androsterone <=> 5alpha-Androstane-3,17-dione. Androsterone + NAD+ <=> 5alpha-Androstane-3,17-dione + NADH + H+ (R02476, EC 1.1.1.-). Catalysed by 11-cis-retinol dehydrogenase / 3alpha-hydroxysteroid dehydrogenase: rdh5.
* Androsterone <=> Androsterone glucuronide. Androsterone + UDP-glucuronate <=> Androsterone glucuronide + UDP (R02478, EC 2.4.1.17). Catalysed by glucuronosyltransferase: 118100520, ugt5g1, 118109246, 118109655, 118109687, 118109712, 118113896, 118114703, 118114705, 118118082, 118119891, 118121738, 118122648, 118125499, 124852408.
* Progesterone <=> 5beta-Pregnane-3,20-dione. 5beta-Pregnane-3,20-dione + Acceptor <=> Progesterone + Reduced acceptor (R02215, EC 1.3.99.6). Catalysed by 3-oxo-5-beta-steroid 4-dehydrogenase: 118101558, 124851056.
* Progesterone <=> 11beta-Hydroxyprogesterone. Progesterone + 2 Reduced ferredoxin + Oxygen + 2 H+ <=> 11beta-Hydroxyprogesterone + 2 Oxidized ferredoxin + H2O (R02218, EC 1.14.15.4). Catalysed by steroid 11beta-monooxygenase: 118113534.
* 11beta-Hydroxyprogesterone <=> Corticosterone. 11beta-Hydroxyprogesterone + [Reduced NADPH---hemoprotein reductase] + Oxygen <=> Corticosterone + [Oxidized NADPH---hemoprotein reductase] + H2O (R03849, EC 1.14.14.16). Catalysed by steroid 21-monooxygenase: cyp21a2.
* Progesterone <=> 5beta-Pregnane-3,20-dione. Progesterone + NADPH + H+ <=> 5beta-Pregnane-3,20-dione + NADP+ (R02219, EC 1.3.1.3). Catalysed by 3-oxo-5-beta-steroid 4-dehydrogenase: 118101558, 124851056.
* Dehydroepiandrosterone <=> Dehydroepiandrosterone sulfate. Dehydroepiandrosterone sulfate + H2O <=> Dehydroepiandrosterone + Sulfate (R03404, EC 3.1.6.2). Catalysed by steryl-sulfatase: sts.
* Dehydroepiandrosterone <=> Dehydroepiandrosterone sulfate. 3'-Phosphoadenylyl sulfate + Dehydroepiandrosterone <=> Adenosine 3',5'-bisphosphate + Dehydroepiandrosterone sulfate (R03405, EC 2.8.2.2). Catalysed by alcohol sulfotransferase: 118113851, 118114381.
* Estrone <=> Estradiol-17beta. Estradiol-17beta + NAD+ <=> Estrone + NADH + H+ (R02352, EC 1.1.1.62). Catalysed by 17beta-estradiol 17-dehydrogenase: hsd17b1 (118123598); 17beta-estradiol 17-dehydrogenase / very-long-chain 3-oxoacyl-CoA reductase: hsd17b12a (118110078), hsd17b12b (118112338), hsd20b2 (118122511); 17beta-estradiol 17-dehydrogenase / 3alpha(17beta)-hydroxysteroid dehydrogenase (NAD+): hsd17b2; 17beta-estradiol 17-dehydrogenase / 3alpha(17beta)-hydroxysteroid dehydrogenase (NAD+) / 3-oxoacyl-[acyl-carrier protein] reductase alpha subunit: hsd17b8; 17beta-estradiol 17-dehydrogenase / 3beta-hydroxysteroid 3-dehydrogenase: 118118430, hsd17b7.
* Estradiol-17beta <=> 19-Oxotestosterone. 19-Oxotestosterone + Oxygen + [Reduced NADPH---hemoprotein reductase] <=> Estradiol-17beta + Formate + [Oxidized NADPH---hemoprotein reductase] + H2O (R03087, EC 1.14.14.14). Catalysed by aromatase: 118103743, cyp19a1b, cyp19a1a, 124851147.
* 19-Oxotestosterone <=> 19-Hydroxytestosterone. 19-Hydroxytestosterone + [Reduced NADPH---hemoprotein reductase] + Oxygen <=> 19-Oxotestosterone + [Oxidized NADPH---hemoprotein reductase] + 2 H2O (R04761, EC 1.14.14.14). Catalysed by aromatase: 118103743, cyp19a1b, cyp19a1a, 124851147.
* 19-Hydroxytestosterone <=> Testosterone. Testosterone + [Reduced NADPH---hemoprotein reductase] + Oxygen <=> 19-Hydroxytestosterone + [Oxidized NADPH---hemoprotein reductase] + H2O (R02501, EC 1.14.14.14). Catalysed by aromatase: 118103743, cyp19a1b, cyp19a1a, 124851147.
* Testosterone <=> Androstenediol. Testosterone + H+ + NADH <=> Androstenediol + NAD+ (R02499, EC 1.1.1.145, 5.3.3.1). Catalysed by 3beta-hydroxy-Delta5-steroid dehydrogenase / steroid Delta-isomerase: 118119640, 118120310.
* Estriol <=> 16alpha-Hydroxyestrone. Estriol + NAD+ <=> 16alpha-Hydroxyestrone + NADH + H+ (R04681, EC 1.1.1.62). Catalysed by 17beta-estradiol 17-dehydrogenase: hsd17b1; 17beta-estradiol 17-dehydrogenase / very-long-chain 3-oxoacyl-CoA reductase: hsd17b12a, hsd17b12b, hsd20b2; 17beta-estradiol 17-dehydrogenase / 3alpha(17beta)-hydroxysteroid dehydrogenase (NAD+): hsd17b2; 17beta-estradiol 17-dehydrogenase / 3alpha(17beta)-hydroxysteroid dehydrogenase (NAD+) / 3-oxoacyl-[acyl-carrier protein] reductase alpha subunit: hsd17b8; 17beta-estradiol 17-dehydrogenase / 3beta-hydroxysteroid 3-dehydrogenase: 118118430, hsd17b7.
* Estriol <=> 16alpha-Hydroxyestrone. Estriol + NADP+ <=> 16alpha-Hydroxyestrone + NADPH + H+ (R04682, EC 1.1.1.62). Catalysed by 17beta-estradiol 17-dehydrogenase: hsd17b1; 17beta-estradiol 17-dehydrogenase / very-long-chain 3-oxoacyl-CoA reductase: hsd17b12a, hsd17b12b, hsd20b2; 17beta-estradiol 17-dehydrogenase / 3alpha(17beta)-hydroxysteroid dehydrogenase (NAD+): hsd17b2; 17beta-estradiol 17-dehydrogenase / 3alpha(17beta)-hydroxysteroid dehydrogenase (NAD+) / 3-oxoacyl-[acyl-carrier protein] reductase alpha subunit: hsd17b8; 17beta-estradiol 17-dehydrogenase / 3beta-hydroxysteroid 3-dehydrogenase: 118118430, hsd17b7.
* Estrone <=> Estradiol-17beta. Estradiol-17beta + NADP+ <=> Estrone + NADPH + H+ (R02353, EC 1.1.1.62). Catalysed by 17beta-estradiol 17-dehydrogenase: hsd17b1; 17beta-estradiol 17-dehydrogenase / very-long-chain 3-oxoacyl-CoA reductase: hsd17b12a, hsd17b12b, hsd20b2; 17beta-estradiol 17-dehydrogenase / 3alpha(17beta)-hydroxysteroid dehydrogenase (NAD+): hsd17b2; 17beta-estradiol 17-dehydrogenase / 3alpha(17beta)-hydroxysteroid dehydrogenase (NAD+) / 3-oxoacyl-[acyl-carrier protein] reductase alpha subunit: hsd17b8; 17beta-estradiol 17-dehydrogenase / 3beta-hydroxysteroid 3-dehydrogenase: 118118430, hsd17b7.
* Estrone <=> 16alpha-Hydroxyestrone. Estrone + H+ + Oxygen + NADPH <=> 16alpha-Hydroxyestrone + NADP+ + H2O (R02356, EC 1.14.14.1). Catalysed by cytochrome P450 family 3 subfamily A: 118111468, 118111470, 118111575, 118118788, 118118967.
* Thymine <=> Thymidine. Thymidine + Orthophosphate <=> Thymine + 2-Deoxy-D-ribose 1-phosphate (R01570, EC 2.4.2.4). Catalysed by thymidine phosphorylase: 118101600.
* Thymidine <=> dTMP. ATP + Thymidine <=> ADP + dTMP (R01567, EC 2.7.1.21). Catalysed by thymidine kinase: tk2 (118119452), tk1 (118119881).
* dTMP <=> dTDP. dTDP + H2O <=> dTMP + Orthophosphate (R02092, EC 3.6.1.5). Catalysed by apyrase: entpd1, entpd3.
* dTDP <=> dTTP. dTTP + H2O <=> dTDP + Orthophosphate (R02095, EC 3.6.1.5). Catalysed by apyrase: entpd1, entpd3.
* dTTP <=> dTMP. dTTP + H2O <=> dTMP + Diphosphate (R11323, EC 3.6.1.9, 3.6.1.-). Catalysed by ectonucleotide pyrophosphatase/phosphodiesterase family member 1/3: enpp1, 118124301; putative bifunctional nucleoside triphosphate pyrophosphatase / methyltransferase: asmtl.
* Thymidine <=> dTMP. dTMP + H2O <=> Thymidine + Orthophosphate (R01569, EC 3.1.3.5, 3.1.3.89). Catalysed by 5'-nucleotidase: nt5c2l1, 118099836, 118100793, 118110207, 118116699, 118117067, nt5c2a, nt5c2b, nt5c1aa; 5'-deoxynucleotidase: hddc2; 5'-nucleotidase: nt5e.
* iGb4-Cer + UDP-N-acetyl-D-galactosamine <=> (Gal)2 (GalNAc)2 (Glc)1 (Cer)1. UDP-N-acetyl-D-galactosamine + iGb4-Cer <=> UDP + G02977 (R11322, EC 2.4.1.88). Catalysed by globoside alpha-N-acetylgalactosaminyltransferase: 118104403, 118124064.
* Thomsen-Friedenreich antigen <=> Sialyl T antigen. CMP-N-acetylneuraminate + Thomsen-Friedenreich antigen <=> CMP + Sialyl T antigen (R05913, EC 2.4.3.4). Catalysed by beta-galactoside alpha-2,3-sialyltransferase (sialyltransferase 4A): 118125268; beta-galactoside alpha-2,3-sialyltransferase (sialyltransferase 4B): st3gal2 (118110087).
* Sialyl T antigen <=> (Gal)1 (GalNAc)1 (Neu5Ac)2 (Ser/Thr)1. CMP-N-acetylneuraminate + Sialyl T antigen <=> CMP + G00027 (R05914, EC 2.4.3.3, 2.4.3.7). Catalysed by N-acetylgalactosaminide alpha-2,6-sialyltransferase (sialyltransferase 7C): st6galnac3 (118118293); N-acetylgalactosaminide alpha-2,6-sialyltransferase (sialyltransferase 7D): st6galnac4 (118125689); alpha-N-acetylgalactosaminide alpha-2,6-sialyltransferase (sialyltransferase 7A): 118100428; alpha-N-acetylgalactosaminide alpha-2,6-sialyltransferase (sialyltransferase 7B): st6galnac (118100615).
* (GalNAc)1 (GlcNAc)1 (Ser/Thr)1 <=> (Gal)1 (GalNAc)1 (GlcNAc)1 (Ser/Thr)1. UDP-D-galactose + G00031 <=> UDP + G00032 (R07628, EC 2.4.1.-). Catalysed by beta-1,4-galactosyltransferase 5: b4galt5.
* Biotin <=> Biotinyl-5'-AMP. ATP + Biotin <=> Diphosphate + Biotinyl-5'-AMP (R01074, EC 6.3.4.10, 6.3.4.11, 6.3.4.15, 6.3.4.9). Catalysed by biotin---protein ligase: hlcs (118122116).
* Biotinyl-5'-AMP <=> Holo-[carboxylase]. Biotinyl-5'-AMP + Apo-[carboxylase] <=> AMP + Holo-[carboxylase] (R05145, EC 6.3.4.10, 6.3.4.11, 6.3.4.15, 6.3.4.9). Catalysed by biotin---protein ligase: hlcs.
* HCO3- <=> CO2. HCO3- + H+ <=> CO2 + H2O (R10092, EC 4.2.1.1). Catalysed by carbonic anhydrase: ca7 (118106306), ca12 (118109113), ca5a (118109235), ca6 (118111550), ca14 (118113281), ca8 (118118422), car15 (118125944); carbonic anhydrase 2: 118098607, 118123437; carbonic anhydrase 4: 118100116, 118100933, ca4b (118106749), ca4a (118122193), 118122454, 124851097.
* Starch <=> alpha-D-Glucose. Starch + H2O <=> D-Glucose + Starch (R01790, EC 3.2.1.3). Catalysed by maltase-glucoamylase: si.
* Starch <=> Dextrin. Starch <=> Dextrin + Maltose (R02112, EC 3.2.1.1). Catalysed by alpha-amylase: 118117882, 118118404.
* Maltodextrin <=> Maltose. Maltodextrin + H2O <=> Maltose (R11262, EC 3.2.1.1). Catalysed by alpha-amylase: 118117882, 118118404.
* Maltose <=> D-Glucose. Maltose + H2O <=> 2 D-Glucose (R00028, EC 3.2.1.20). Catalysed by maltase-glucoamylase: si; lysosomal alpha-glucosidase: gaa, gaa2; neutral alpha-glucosidase C: ganc.
* S-Adenosyl-L-homocysteine <=> S-Adenosyl-L-methionine. S-Adenosyl-L-methionine + Glycine <=> S-Adenosyl-L-homocysteine + Sarcosine (R00367, EC 2.1.1.20). Catalysed by glycine N-methyltransferase: gnmt (118116217).
* 6-Pyruvoyltetrahydropterin <=> 6-Lactoyl-5,6,7,8-tetrahydropterin. 6-Lactoyl-5,6,7,8-tetrahydropterin + NADP+ <=> 6-Pyruvoyltetrahydropterin + NADPH + H+ (R04285, EC 1.1.1.184, 1.1.1.21). Catalysed by aldehyde reductase: 118101482; carbonyl reductase 1: 118119006, 118119007.
* 6-Lactoyl-5,6,7,8-tetrahydropterin <=> Tetrahydrobiopterin. Tetrahydrobiopterin + NADP+ <=> 6-Lactoyl-5,6,7,8-tetrahydropterin + NADPH + H+ (R01813, EC 1.1.1.153). Catalysed by sepiapterin reductase: spra, 118115405.
* Tetrahydrobiopterin <=> Dihydrobiopterin. Dihydrobiopterin + NADH + H+ <=> Tetrahydrobiopterin + NAD+ (R01793, EC 1.5.1.34). Catalysed by dihydropteridine reductase: qdpra (118112490).
* 7,8-Dihydrobiopterin <=> Sepiapterin. 7,8-Dihydrobiopterin + NADP+ <=> Sepiapterin + NADPH + H+ (R02975, EC 1.1.1.153, 1.1.1.184). Catalysed by sepiapterin reductase: spra, 118115405; carbonyl reductase 1: 118119006, 118119007.
* Tetrahydrobiopterin <=> Dihydrobiopterin. Dihydrobiopterin + NADPH + H+ <=> Tetrahydrobiopterin + NADP+ (R01794, EC 1.5.1.34). Catalysed by dihydropteridine reductase: qdpra.
* Tetrahydrobiopterin <=> 4a-Hydroxytetrahydrobiopterin. L-Phenylalanine + Tetrahydrobiopterin + Oxygen <=> L-Tyrosine + 4a-Hydroxytetrahydrobiopterin (R07211, EC 1.14.16.1). Catalysed by phenylalanine-4-hydroxylase: pah.
* 4a-Hydroxytetrahydrobiopterin <=> Dihydrobiopterin. 4a-Hydroxytetrahydrobiopterin <=> Dihydrobiopterin + H2O (R04734, EC 4.2.1.96). Catalysed by 4a-hydroxytetrahydrobiopterin dehydratase: pcbd1 (118118956), 118122377.
* Tetrahydrobiopterin <=> 4a-Hydroxytetrahydrobiopterin. L-Tyrosine + Tetrahydrobiopterin + Oxygen <=> 3,4-Dihydroxy-L-phenylalanine + 4a-Hydroxytetrahydrobiopterin (R07212, EC 1.14.16.2). Catalysed by tyrosine 3-monooxygenase: th2, th.
* Tetrahydrobiopterin <=> 4a-Hydroxytetrahydrobiopterin. L-Tryptophan + Tetrahydrobiopterin + Oxygen <=> 5-Hydroxy-L-tryptophan + 4a-Hydroxytetrahydrobiopterin (R07213, EC 1.14.16.4). Catalysed by tryptophan 5-monooxygenase: tph1a, tph2.
* Tetrahydrobiopterin <=> 6-(1'-Hydroxy-2'-oxopropyl)-tetrahydropterin. Tetrahydrobiopterin + NADP+ <=> 6-(1'-Hydroxy-2'-oxopropyl)-tetrahydropterin + NADPH + H+ (R11764, EC 1.1.1.21). Catalysed by aldehyde reductase: 118101482.
* 6-(1'-Hydroxy-2'-oxopropyl)-tetrahydropterin <=> 6-Pyruvoyltetrahydropterin. 6-(1'-Hydroxy-2'-oxopropyl)-tetrahydropterin + NADP+ <=> 6-Pyruvoyltetrahydropterin + NADPH + H+ (R11763, EC 1.1.1.153). Catalysed by sepiapterin reductase: spra, 118115405.
* Tetrahydrobiopterin <=> 7,8-Dihydrobiopterin. Tetrahydrobiopterin + NADP+ <=> 7,8-Dihydrobiopterin + NADPH + H+ (R11765, EC 1.5.1.3). Catalysed by dihydrofolate reductase: zgc:153031, dhfr.
* Naringenin <=> Naringenin 7-O-beta-D-glucoside. Naringenin 7-O-beta-D-glucoside + H2O <=> Naringenin + beta-D-Glucose (R13081, EC 3.2.1.21). Catalysed by beta-glucosidase: gba3.
* N-Acetylneuraminate <=> N-Acetyl-D-mannosamine. N-Acetylneuraminate <=> N-Acetyl-D-mannosamine + Pyruvate (R01811, EC 4.1.3.3). Catalysed by N-acetylneuraminate lyase: npl (124854719).
* Tyramine <=> 4-Hydroxyphenylacetaldehyde. Tyramine + H2O + Oxygen <=> 4-Hydroxyphenylacetaldehyde + Ammonia + Hydrogen peroxide (R02382, EC 1.4.3.21, 1.4.3.4). Catalysed by monoamine oxidase: maoa, si:ch211-127i16.2; primary-amine oxidase: aoc2.
* Very-long-chain acyl-CoA <=> Very-long-chain trans-2,3-dehydroacyl-CoA. Very-long-chain acyl-CoA + NADP+ <=> Very-long-chain trans-2,3-dehydroacyl-CoA + NADPH + H+ (R10828, EC 1.3.1.93). Catalysed by very-long-chain enoyl-CoA reductase: tecrl2a (118098778), tecrb (118120502), tecra (118123350).
* 1,3-Diaminopropane <=> 3-Aminopropanal. 1,3-Diaminopropane + Oxygen + H2O <=> 3-Aminopropanal + Ammonia + Hydrogen peroxide (R03139, EC 1.4.3.21). Catalysed by primary-amine oxidase: aoc2.
* (S)-4-Hydroxymandelonitrile <=> Dhurrin. Dhurrin + H2O <=> (S)-4-Hydroxymandelonitrile + beta-D-Glucose (R10035, EC 3.2.1.21). Catalysed by beta-glucosidase: gba3.
* Sphinganine <=> Sphinganine 1-phosphate. ATP + Sphinganine <=> ADP + Sphinganine 1-phosphate (R02976, EC 2.7.1.91). Catalysed by sphingosine kinase: sphk2, 118122090, 118123510.
* Sphinganine 1-phosphate <=> Ethanolamine phosphate. Sphinganine 1-phosphate <=> Ethanolamine phosphate + Hexadecanal (R02464, EC 4.1.2.27). Catalysed by sphinganine-1-phosphate aldolase: sgpl1.
* Ethanolamine phosphate <=> Acetaldehyde. Ethanolamine phosphate + H2O <=> Acetaldehyde + Ammonia + Orthophosphate (R00748, EC 4.2.3.2). Catalysed by ethanolamine-phosphate phospho-lyase: etnppl (118102449).
* Sphinganine <=> Dihydroceramide. Dihydroceramide + H2O <=> Fatty acid + Sphinganine (R06518, EC 3.5.1.23). Catalysed by dihydroceramidase: acer3 (118122000); acid ceramidase: asah1b; neutral ceramidase: asah2.
* Sphinganine <=> Sphinganine 1-phosphate. Sphinganine 1-phosphate + H2O <=> Sphinganine + Orthophosphate (R06520, EC 3.1.3.4). Catalysed by phospholipid phosphatase: plpp1a, 118114499, 118116484, 118117817, 118118054, plpp3, plpp2b, ppap2d; sphingosine-1-phosphate phosphatase 1: 118099589, sgpp1b (118116512); sphingosine-1-phosphate phosphotase 2: sgpp2 (118105667).
* Phytosphingosine <=> Phytoceramide. Phytoceramide + H2O <=> Fatty acid + Phytosphingosine (R06528, EC 3.5.1.23). Catalysed by acid ceramidase: asah1b; neutral ceramidase: asah2.
* N-Acylsphingosine <=> Ceramide 1-phosphate. ATP + N-Acylsphingosine <=> ADP + Ceramide 1-phosphate (R01495, EC 2.7.1.138). Catalysed by ceramide kinase: cerk (118101943), 118109811, zgc:158263 (118110372).
* N-Acylsphingosine <=> Sphingosine. Acyl-CoA + Sphingosine <=> CoA + N-Acylsphingosine (R01496, EC 2.3.1.291, 2.3.1.297, 2.3.1.298, 2.3.1.299). Catalysed by sphingoid base N-stearoyltransferase: cers1; sphingoid base N-palmitoyltransferase: cers5, 118110575, cers6; very-long-chain ceramide synthase: 118113311, 118117216, 118121138, cers2a; very-long-chain ceramide synthase / ultra-long-chain ceramide synthase: cers3b, cers3a.
